One subsystem of blankName (saracardoso/Metabolic_Models), a genome-scale metabolic model of Homo sapiens: 4 reactions and 3 genes.

1. MAR01533, EC 1.3.1.72
   5alpha-cholesta-7,24-dien-3beta-ol + H+ + NADPH => lathosterol + NADP+  (cytosol)
   Genes: DHCR24
   Evidence: PMID 7946524

2. MAR01557, EC 1.14.21.6
   H+ + lathosterol + NADH + O2 => 2 H2O + NAD+ + provitamin D3  (cytosol)
   Genes: SC5D
   Evidence: PMID 11731337, 7946524

3. MAR01565, EC 1.3.1.21
   H+ + NADPH + provitamin D3 => cholesterol + NADP+  (cytosol)
   Genes: DHCR7
   Evidence: PMID 15670717, 7946524, 9465114

4. MAR01558, EC 1.14.21.6
   H+ + lathosterol + NADPH + O2 => 2 H2O + NADP+ + provitamin D3  (cytosol)
   Genes: SC5D
   Evidence: PMID 11731337, 7946524

Genes: DHCR24, SC5D, DHCR7

Subsystem: Cholesterol biosynthesis 2